A KEGG organism pathway
Organism: Neobacillus oceani (Prokaryotes > Bacteria > Bacilli > Neobacillus)
Projected from a reference pathway through KEGG orthologs, so not all of it need apply to this organism.
Only part of this genome's gene assignments is listed here.

[Reaction sequence 1]
(1) Pyruvate => (S)-2-Acetolactate. (S)-2-Acetolactate + CO2 <=> 2 Pyruvate (R00226, EC 2.2.1.6). Catalysed by acetolactate synthase I/II/III large subunit: V1499_10625; acetolactate synthase I/III small subunit: ilvN (V1499_03330).
(2) (S)-2-Acetolactate <=> 3-Hydroxy-3-methyl-2-oxobutanoic acid (R05071, EC 1.1.1.86). Catalysed by ketol-acid reductoisomerase: ilvC (V1499_03325).
(3) 3-Hydroxy-3-methyl-2-oxobutanoic acid => (R)-2,3-Dihydroxy-3-methylbutanoate. (R)-2,3-Dihydroxy-3-methylbutanoate + NADP+ <=> 3-Hydroxy-3-methyl-2-oxobutanoic acid + NADPH + H+ (R04440, EC 1.1.1.86). Catalysed by ketol-acid reductoisomerase: ilvC.
- Alternative to steps 2-3: (S)-2-Acetolactate => (R)-2,3-Dihydroxy-3-methylbutanoate. (R)-2,3-Dihydroxy-3-methylbutanoate + NADP+ <=> (S)-2-Acetolactate + NADPH + H+ (R04439, EC 1.1.1.86). Catalysed by ketol-acid reductoisomerase: ilvC.
(4) (R)-2,3-Dihydroxy-3-methylbutanoate => 3-Methyl-2-oxobutanoic acid. (R)-2,3-Dihydroxy-3-methylbutanoate <=> 3-Methyl-2-oxobutanoic acid + H2O (R04441, EC 4.2.1.9). Catalysed by dihydroxy-acid dehydratase: ilvD (V1499_03340).
(5) 3-Methyl-2-oxobutanoic acid <=> L-Valine. L-Valine + 2-Oxoglutarate <=> 3-Methyl-2-oxobutanoic acid + L-Glutamate (R01214, EC 2.6.1.42). Catalysed by branched-chain amino acid aminotransferase: ilvE (V1499_03345).
(6) New starting compound: 2-Oxobutanoate => (S)-2-Aceto-2-hydroxybutanoate. Pyruvate + 2-Oxobutanoate <=> (S)-2-Aceto-2-hydroxybutanoate + CO2 (R08648, EC 2.2.1.6). Catalysed by acetolactate synthase I/II/III large subunit: V1499_10625; acetolactate synthase I/III small subunit: ilvN.
(7) (S)-2-Aceto-2-hydroxybutanoate <=> (R)-3-Hydroxy-3-methyl-2-oxopentanoate (R05069, EC 1.1.1.86). Catalysed by ketol-acid reductoisomerase: ilvC.
(8) (R)-3-Hydroxy-3-methyl-2-oxopentanoate => (R)-2,3-Dihydroxy-3-methylpentanoate. (R)-2,3-Dihydroxy-3-methylpentanoate + NADP+ <=> (R)-3-Hydroxy-3-methyl-2-oxopentanoate + NADPH + H+ (R05068, EC 1.1.1.86). Catalysed by ketol-acid reductoisomerase: ilvC.
(9) (R)-2,3-Dihydroxy-3-methylpentanoate => (S)-3-Methyl-2-oxopentanoic acid. (R)-2,3-Dihydroxy-3-methylpentanoate <=> (S)-3-Methyl-2-oxopentanoic acid + H2O (R05070, EC 4.2.1.9). Catalysed by dihydroxy-acid dehydratase: ilvD.
(10) (S)-3-Methyl-2-oxopentanoic acid <=> L-Isoleucine. L-Isoleucine + 2-Oxoglutarate <=> (S)-3-Methyl-2-oxopentanoic acid + L-Glutamate (R02199, EC 2.6.1.42). Catalysed by branched-chain amino acid aminotransferase: ilvE.

[Reaction sequence 2]
(1) Oxaloacetate + Acetyl-CoA => Citrate. Citrate + CoA <=> Acetyl-CoA + H2O + Oxaloacetate (R00351, EC 2.3.3.5). Catalysed by 2-methylcitrate synthase: citZ (V1499_16130).
(2) Citrate => Isocitrate. Citrate <=> cis-Aconitate + H2O (R01325, EC 4.2.1.3). Catalysed by aconitate hydratase A / 2-methylisocitrate dehydratase: acnA (V1499_12320). Then: Isocitrate <=> cis-Aconitate + H2O (R01900, EC 4.2.1.3). Catalysed by aconitate hydratase A / 2-methylisocitrate dehydratase: acnA. Alternatively: Citrate <=> Isocitrate (R01324, EC 4.2.1.3). Catalysed by aconitate hydratase A / 2-methylisocitrate dehydratase: acnA.
(3) Isocitrate => 2-Oxoglutarate. Isocitrate + NADP+ <=> Oxalosuccinate + NADPH + H+ (R01899, EC 1.1.1.42). Catalysed by isocitrate dehydrogenase: icd (V1499_16125). Then: Oxalosuccinate <=> 2-Oxoglutarate + CO2 (R00268, EC 1.1.1.42). Catalysed by isocitrate dehydrogenase: icd. Alternatively: Isocitrate + NADP+ <=> 2-Oxoglutarate + CO2 + NADPH + H+ (R00267, EC 1.1.1.42). Catalysed by isocitrate dehydrogenase: icd.

[Reaction sequence 3 (genes listed for only part of it)]
(1) 3-Methyl-2-oxobutanoic acid + Acetyl-CoA => alpha-Isopropylmalate. Reaction R01213.
(2) alpha-Isopropylmalate => (2R,3S)-3-Isopropylmalate. alpha-Isopropylmalate <=> 2-Isopropylmaleate + H2O (R03968, EC 4.2.1.33). Catalysed by 3-isopropylmalate/(R)-2-methylmalate dehydratase large subunit: leuC (V1499_03310); 3-isopropylmalate/(R)-2-methylmalate dehydratase small subunit: leuD (V1499_03305). Then: (2R,3S)-3-Isopropylmalate <=> 2-Isopropylmaleate + H2O (R04001, EC 4.2.1.33). Catalysed by 3-isopropylmalate/(R)-2-methylmalate dehydratase large subunit: leuC; 3-isopropylmalate/(R)-2-methylmalate dehydratase small subunit: leuD.
(3) (2R,3S)-3-Isopropylmalate => 4-Methyl-2-oxopentanoate. (2R,3S)-3-Isopropylmalate + NAD+ <=> (2S)-2-Isopropyl-3-oxosuccinate + NADH + H+ (R04426, EC 1.1.1.85). Catalysed by 3-isopropylmalate dehydrogenase: leuB (V1499_03315). Then: 4-Methyl-2-oxopentanoate + CO2 <=> (2S)-2-Isopropyl-3-oxosuccinate (R01652). Non-enzymatic.

[Reaction sequence 4 (genes listed for only part of it)]
(1) Pyruvate => (R)-2-Methylmalate. Reaction R07399.
(2) (R)-2-Methylmalate => 2-Methylmaleate. (R)-2-Methylmalate <=> 2-Methylmaleate + H2O (R03896, EC 4.2.1.35). Catalysed by 3-isopropylmalate/(R)-2-methylmalate dehydratase large subunit: leuC; 3-isopropylmalate/(R)-2-methylmalate dehydratase small subunit: leuD.
(3) 2-Methylmaleate => D-erythro-3-Methylmalate. 2-Methylmaleate + H2O <=> D-erythro-3-Methylmalate (R03898, EC 4.2.1.35). Catalysed by 3-isopropylmalate/(R)-2-methylmalate dehydratase large subunit: leuC; 3-isopropylmalate/(R)-2-methylmalate dehydratase small subunit: leuD.
(4) D-erythro-3-Methylmalate => 2-Oxobutanoate. 2-Oxobutanoate + CO2 + NADH + H+ <=> D-erythro-3-Methylmalate + NAD+ (R00994, EC 1.1.1.85). Catalysed by 3-isopropylmalate dehydrogenase: leuB.

[Further reactions]
- N-Acetyl-L-glutamate => N-Acetyl-L-glutamate 5-phosphate. ATP + N-Acetyl-L-glutamate <=> ADP + N-Acetyl-L-glutamate 5-phosphate (R02649, EC 2.7.2.8). Catalysed by acetylglutamate kinase: argB (V1499_03605).
- N-Acetyl-L-glutamate 5-phosphate => N-Acetyl-L-glutamate 5-semialdehyde. N-Acetyl-L-glutamate 5-semialdehyde + Orthophosphate + NADP+ <=> N-Acetyl-L-glutamate 5-phosphate + NADPH + H+ (R03443, EC 1.2.1.38). Catalysed by N-acetyl-gamma-glutamyl-phosphate reductase: argC (V1499_03595).
- 4-Phospho-L-aspartate => L-Aspartate 4-semialdehyde. L-Aspartate 4-semialdehyde + Orthophosphate + NADP+ <=> 4-Phospho-L-aspartate + NADPH + H+ (R02291, EC 1.2.1.11). Catalysed by aspartate-semialdehyde dehydrogenase: asd (V1499_09525).
- 2-Oxoglutarate => Succinyl-CoA. 2-Oxoglutarate + CoA + NAD+ <=> Succinyl-CoA + CO2 + NADH + H+ (R08549, EC 1.2.1.105). Catalysed by dihydrolipoyl dehydrogenase: V1499_12165.
- 2-Oxoadipate => Glutaryl-CoA. 2-Oxoadipate + CoA + NAD+ <=> Glutaryl-CoA + CO2 + NADH + H+ (R01933, EC 1.2.1.-). Catalysed by dihydrolipoyl dehydrogenase: V1499_12165.
- Pyruvate => Acetyl-CoA. Pyruvate + CoA + NAD+ <=> Acetyl-CoA + CO2 + NADH + H+ (R00209, EC 1.2.1.104). Catalysed by pyruvate dehydrogenase E1 component subunit alpha: pdhA (V1499_08570), pdhA (V1499_12150); pyruvate dehydrogenase E1 component subunit beta: V1499_12155; dihydrolipoyl dehydrogenase: V1499_12165; pyruvate dehydrogenase E2 component (dihydrolipoyllysine-residue acetyltransferase): V1499_12160.
- 3-Methyl-2-oxobutanoic acid => 2-Methylpropanoyl-CoA. 3-Methyl-2-oxobutanoic acid + CoA + NAD+ <=> 2-Methylpropanoyl-CoA + CO2 + NADH + H+ (R01210, EC 1.2.1.25). Catalysed by dihydrolipoyl dehydrogenase: V1499_12165.
- 2-Oxobutanoate <=> (S)-2-Aminobutanoate. (S)-2-Aminobutanoate + 2-Oxoglutarate <=> 2-Oxobutanoate + L-Glutamate (R10991, EC 2.6.1.42). Catalysed by branched-chain amino acid aminotransferase: ilvE.
- (S)-3-Methyl-2-oxopentanoic acid => (S)-2-Methylbutanoyl-CoA. (S)-3-Methyl-2-oxopentanoic acid + CoA + NAD+ <=> (S)-2-Methylbutanoyl-CoA + CO2 + NADH + H+ (R03171, EC 1.2.1.25). Catalysed by dihydrolipoyl dehydrogenase: V1499_12165.
- alpha-Isopropylmalate => (2R,3S)-3-Isopropylmalate. (2R,3S)-3-Isopropylmalate <=> alpha-Isopropylmalate (R10170, EC 4.2.1.33). Catalysed by 3-isopropylmalate/(R)-2-methylmalate dehydratase large subunit: leuC; 3-isopropylmalate/(R)-2-methylmalate dehydratase small subunit: leuD.
- (2R,3S)-3-Isopropylmalate => 4-Methyl-2-oxopentanoate. (2R,3S)-3-Isopropylmalate + NAD+ <=> 4-Methyl-2-oxopentanoate + CO2 + NADH + H+ (R10052, EC 1.1.1.85). Catalysed by 3-isopropylmalate dehydrogenase: leuB.
- 4-Methyl-2-oxopentanoate <=> L-Leucine. L-Leucine + 2-Oxoglutarate <=> 4-Methyl-2-oxopentanoate + L-Glutamate (R01090, EC 2.6.1.42). Catalysed by branched-chain amino acid aminotransferase: ilvE.
- 4-Methyl-2-oxopentanoate => 3-Methylbutanoyl-CoA. 4-Methyl-2-oxopentanoate + CoA + NAD+ <=> 3-Methylbutanoyl-CoA + CO2 + NADH + H+ (R01651, EC 1.2.1.25). Catalysed by dihydrolipoyl dehydrogenase: V1499_12165.
- 2-(2'-Methylthio)ethylmalic acid <=> 3-(2'-Methylthio)ethylmalic acid (R08620, EC 4.2.1.170). Catalysed by 3-isopropylmalate/(R)-2-methylmalate dehydratase large subunit: leuC.
- Links 2-Oxo-5-methylthiopentanoic acid and Homomethionine. 2-Oxo-5-methylthiopentanoic acid + L-Amino acid <=> Homomethionine + 2-Oxo acid (R08622, EC 2.6.1.-). Catalysed by branched-chain amino acid aminotransferase: ilvE.
- 2-(3'-Methylthio)propylmalic acid <=> 3-(3'-Methylthio)propylmalic acid (R08624, EC 4.2.1.170). Catalysed by 3-isopropylmalate/(R)-2-methylmalate dehydratase large subunit: leuC.
- Links 2-Oxo-6-methylthiohexanoic acid and Dihomomethionine. 2-Oxo-6-methylthiohexanoic acid + L-Amino acid <=> Dihomomethionine + 2-Oxo acid (R08626, EC 2.6.1.-). Catalysed by branched-chain amino acid aminotransferase: ilvE.
- 2-(4'-Methylthio)butylmalic acid <=> 3-(4'-Methylthio)butylmalic acid (R08628, EC 4.2.1.170). Catalysed by 3-isopropylmalate/(R)-2-methylmalate dehydratase large subunit: leuC.
- 2-(5'-Methylthio)pentylmalic acid <=> 3-(5'-Methylthio)pentylmalic acid (R08634, EC 4.2.1.170). Catalysed by 3-isopropylmalate/(R)-2-methylmalate dehydratase large subunit: leuC.
- 2-(6'-Methylthio)hexylmalic acid <=> 3-(6'-Methylthio)hexylmalic acid (R08641, EC 4.2.1.170). Catalysed by 3-isopropylmalate/(R)-2-methylmalate dehydratase large subunit: leuC.
- 2-(7'-Methylthio)heptylmalic acid <=> 3-(7'-Methylthio)heptylmalic acid (R08645, EC 4.2.1.170). Catalysed by 3-isopropylmalate/(R)-2-methylmalate dehydratase large subunit: leuC.

This pathway is 2-Oxocarboxylic acid metabolism - Neobacillus oceani.
KEGG pathway noce01210
Class: Pathway map

[Modules complete in this genome]
- Valine/isoleucine biosynthesis, pyruvate => valine / 2-oxobutanoate => isoleucine (M00019)
- Ornithine biosynthesis, glutamate => ornithine (M00028)
- Citrate cycle, first carbon oxidation, oxaloacetate => 2-oxoglutarate (M00010)
- Citrate cycle, second carbon oxidation, 2-oxoglutarate => oxaloacetate (M00011)
- Leucine biosynthesis, 2-oxoisovalerate => 2-oxoisocaproate (M00432)
- Pyruvate oxidation, pyruvate => acetyl-CoA (M00307)
